# Biosynthesis of amino acids - Lysobacter firmicutimachus
KEGG pathway lfh01230
Organism: Lysobacter firmicutimachus (Prokaryotes > Bacteria > other Gammaproteobacteria > Lysobacter)
Derived from the reference map by orthology, which does not show that the pathway is active here.
Only part of this genome's gene assignments is listed here.
Class: Pathway map

## Lysine biosynthesis, succinyl-DAP pathway, aspartate => lysine (module M00016, complete in this genome)
Step 1: L-Aspartate => 4-Phospho-L-aspartate. ATP + L-Aspartate <=> ADP + 4-Phospho-L-aspartate (R00480, EC 2.7.2.4). Catalysed by bifunctional aspartokinase / homoserine dehydrogenase 1: thrA (ABU614_02395).
Step 2: 4-Phospho-L-aspartate => L-Aspartate 4-semialdehyde. Reaction R02291.
Step 3: L-Aspartate 4-semialdehyde => (2S,4S)-4-Hydroxy-2,3,4,5-tetrahydrodipicolinate. Reaction R10147.
Step 4: (2S,4S)-4-Hydroxy-2,3,4,5-tetrahydrodipicolinate => 2,3,4,5-Tetrahydrodipicolinate. 2,3,4,5-Tetrahydrodipicolinate + NAD+ + H2O <=> (2S,4S)-4-Hydroxy-2,3,4,5-tetrahydrodipicolinate + NADH + H+ (R04198, EC 1.17.1.8). Catalysed by 4-hydroxy-tetrahydrodipicolinate reductase: dapB (ABU614_17075). Alternatively: 2,3,4,5-Tetrahydrodipicolinate + NADP+ + H2O <=> (2S,4S)-4-Hydroxy-2,3,4,5-tetrahydrodipicolinate + NADPH + H+ (R04199, EC 1.17.1.8). Catalysed by 4-hydroxy-tetrahydrodipicolinate reductase: dapB.
Step 5: 2,3,4,5-Tetrahydrodipicolinate => N-Succinyl-2-L-amino-6-oxoheptanedioate. Succinyl-CoA + 2,3,4,5-Tetrahydrodipicolinate + H2O <=> CoA + N-Succinyl-2-L-amino-6-oxoheptanedioate (R04365, EC 2.3.1.117). Catalysed by 2,3,4,5-tetrahydropyridine-2,6-dicarboxylate N-succinyltransferase: dapD (ABU614_21110).
Step 6: N-Succinyl-2-L-amino-6-oxoheptanedioate => N-Succinyl-LL-2,6-diaminoheptanedioate. Reaction R04475.
Step 7: N-Succinyl-LL-2,6-diaminoheptanedioate => LL-2,6-Diaminoheptanedioate. N-Succinyl-LL-2,6-diaminoheptanedioate + H2O <=> Succinate + LL-2,6-Diaminoheptanedioate (R02734, EC 3.5.1.18). Catalysed by succinyl-diaminopimelate desuccinylase: dapE (ABU614_21090).
Step 8: LL-2,6-Diaminoheptanedioate <=> meso-2,6-Diaminoheptanedioate (R02735, EC 5.1.1.7). Catalysed by diaminopimelate epimerase: dapF (ABU614_09820).
Step 9: meso-2,6-Diaminoheptanedioate => L-Lysine. Reaction R00451.

## Citrate cycle, first carbon oxidation, oxaloacetate => 2-oxoglutarate (module M00010, complete in this genome)
Step 1: Oxaloacetate + Acetyl-CoA => Citrate. Citrate + CoA <=> Acetyl-CoA + H2O + Oxaloacetate (R00351, EC 2.3.3.5). Catalysed by 2-methylcitrate synthase: prpC (ABU614_12505).
Step 2: Citrate => Isocitrate. Citrate <=> cis-Aconitate + H2O (R01325, EC 4.2.1.3). Catalysed by aconitate hydratase 2 / 2-methylisocitrate dehydratase: acnB (ABU614_17310). Then: Isocitrate <=> cis-Aconitate + H2O (R01900, EC 4.2.1.3). Catalysed by aconitate hydratase 2 / 2-methylisocitrate dehydratase: acnB. Alternatively: Citrate <=> Isocitrate (R01324, EC 4.2.1.3). Catalysed by aconitate hydratase 2 / 2-methylisocitrate dehydratase: acnB.
Step 3: Isocitrate => 2-Oxoglutarate. Isocitrate + NADP+ <=> Oxalosuccinate + NADPH + H+ (R01899, EC 1.1.1.42). Catalysed by isocitrate dehydrogenase: icd (ABU614_06280). Then: Oxalosuccinate <=> 2-Oxoglutarate + CO2 (R00268, EC 1.1.1.42). Catalysed by isocitrate dehydrogenase: icd. Alternatively: Isocitrate + NADP+ <=> 2-Oxoglutarate + CO2 + NADPH + H+ (R00267, EC 1.1.1.42). Catalysed by isocitrate dehydrogenase: icd.

## Glycolysis, core module involving three-carbon compounds (module M00002, partly present)
Step 1: Glycerone phosphate <=> D-Glyceraldehyde 3-phosphate. D-Glyceraldehyde 3-phosphate <=> Glycerone phosphate (R01015, EC 5.3.1.1). Catalysed by triosephosphate isomerase (TIM): tpiA (ABU614_19425).
Step 2: D-Glyceraldehyde 3-phosphate <=> 3-Phospho-D-glyceroyl phosphate. D-Glyceraldehyde 3-phosphate + Orthophosphate + NAD+ <=> 3-Phospho-D-glyceroyl phosphate + NADH + H+ (R01061, EC 1.2.1.12). Catalysed by glyceraldehyde 3-phosphate dehydrogenase (phosphorylating): gap (ABU614_01890).
Step 3: 3-Phospho-D-glyceroyl phosphate <=> 3-Phospho-D-glycerate. Reaction R01512.
Step 4: 3-Phospho-D-glycerate <=> 2-Phospho-D-glycerate. 2-Phospho-D-glycerate <=> 3-Phospho-D-glycerate (R01518, EC 5.4.2.11). Catalysed by 2,3-bisphosphoglycerate-dependent phosphoglycerate mutase: ABU614_16350.
Step 5: 2-Phospho-D-glycerate <=> Phosphoenolpyruvate. Reaction R00658.
Step 6: Phosphoenolpyruvate => Pyruvate. ATP + Pyruvate <=> ADP + Phosphoenolpyruvate (R00200, EC 2.7.1.40). Catalysed by pyruvate kinase: pyk (ABU614_00620).

## Further reactions
Pyruvate => (S)-2-Acetolactate. (S)-2-Acetolactate + CO2 <=> 2 Pyruvate (R00226, EC 2.2.1.6). Catalysed by acetolactate synthase I/II/III large subunit: ilvG (ABU614_02420).
2-Oxobutanoate => (S)-2-Aceto-2-hydroxybutanoate. Pyruvate + 2-Oxobutanoate <=> (S)-2-Aceto-2-hydroxybutanoate + CO2 (R08648, EC 2.2.1.6). Catalysed by acetolactate synthase I/II/III large subunit: ilvG.
L-Aspartate 4-semialdehyde => L-Homoserine. L-Homoserine + NAD+ <=> L-Aspartate 4-semialdehyde + NADH + H+ (R01773, EC 1.1.1.3). Catalysed by bifunctional aspartokinase / homoserine dehydrogenase 1: thrA.
L-Aspartate 4-semialdehyde => L-Homoserine. L-Homoserine + NADP+ <=> L-Aspartate 4-semialdehyde + NADPH + H+ (R01775, EC 1.1.1.3). Catalysed by bifunctional aspartokinase / homoserine dehydrogenase 1: thrA.
L-Homocysteine => L-Methionine. 5-Methyltetrahydropteroyltri-L-glutamate + L-Homocysteine <=> Tetrahydropteroyltri-L-glutamate + L-Methionine (R04405, EC 2.1.1.14). Catalysed by 5-methyltetrahydropteroyltriglutamate--homocysteine methyltransferase: metE (ABU614_01885).
N-Acetyl-L-glutamate 5-phosphate => N-Acetyl-L-glutamate 5-semialdehyde. N-Acetyl-L-glutamate 5-semialdehyde + Orthophosphate + NADP+ <=> N-Acetyl-L-glutamate 5-phosphate + NADPH + H+ (R03443, EC 1.2.1.38). Catalysed by N-acetyl-gamma-glutamyl-phosphate reductase: argC (ABU614_14995).
N-(L-Arginino)succinate => L-Arginine + Fumarate. N-(L-Arginino)succinate <=> Fumarate + L-Arginine (R01086, EC 4.3.2.1). Catalysed by argininosuccinate lyase: argH (ABU614_15005).
2-Dehydro-3-deoxy-D-arabino-heptonate 7-phosphate => 3-Dehydroquinate. 2-Dehydro-3-deoxy-D-arabino-heptonate 7-phosphate <=> 3-Dehydroquinate + Orthophosphate (R03083, EC 4.2.3.4). Catalysed by 3-dehydroquinate synthase: aroB (ABU614_23185).
3-Dehydroquinate => 3-Dehydroshikimate. 3-Dehydroquinate <=> 3-Dehydroshikimate + H2O (R03084, EC 4.2.1.10). Catalysed by 3-dehydroquinate dehydratase II: aroQ (ABU614_02665).
L-Methionine => S-Adenosyl-L-methionine. Orthophosphate + Diphosphate + S-Adenosyl-L-methionine <=> ATP + L-Methionine + H2O (R00177, EC 2.5.1.6). Catalysed by S-adenosylmethionine synthetase: metK (ABU614_00370).
Chorismate => Anthranilate. Chorismate + Ammonia <=> Anthranilate + Pyruvate + H2O (R00985, EC 4.1.3.27). Catalysed by anthranilate synthase component I: trpE (ABU614_11045).
Chorismate => Anthranilate. Chorismate + L-Glutamine <=> Anthranilate + Pyruvate + L-Glutamate (R00986, EC 4.1.3.27). Catalysed by anthranilate synthase component I: trpE.
L-Arginine => L-Ornithine + Urea. L-Arginine + H2O <=> L-Ornithine + Urea (R00551, EC 3.5.3.1). Catalysed by arginase: rocF (ABU614_10870), rocF (ABU614_20605).
D-Ribulose 5-phosphate <=> D-Ribose 5-phosphate. D-Ribose 5-phosphate <=> D-Ribulose 5-phosphate (R01056, EC 5.3.1.6). Catalysed by ribose 5-phosphate isomerase A: rpiA (ABU614_02195).
L-Glutamate => L-Glutamyl 5-phosphate. ATP + L-Glutamate <=> ADP + L-Glutamyl 5-phosphate (R00239, EC 2.7.2.11). Catalysed by glutamate 5-kinase: proB (ABU614_15010).
(R)-2-Methylmalate => 2-Methylmaleate. (R)-2-Methylmalate <=> 2-Methylmaleate + H2O (R03896, EC 4.2.1.35). Catalysed by 3-isopropylmalate/(R)-2-methylmalate dehydratase small subunit: leuD (ABU614_02450).
2-Methylmaleate => D-erythro-3-Methylmalate. 2-Methylmaleate + H2O <=> D-erythro-3-Methylmalate (R03898, EC 4.2.1.35). Catalysed by 3-isopropylmalate/(R)-2-methylmalate dehydratase small subunit: leuD.
D-erythro-3-Methylmalate => 2-Oxobutanoate. 2-Oxobutanoate + CO2 + NADH + H+ <=> D-erythro-3-Methylmalate + NAD+ (R00994, EC 1.1.1.85). Catalysed by 3-isopropylmalate dehydrogenase: leuB (ABU614_02455).
3-Phosphonooxypyruvate <=> O-Phospho-L-serine. O-Phospho-L-serine + 2-Oxoglutarate <=> 3-Phosphonooxypyruvate + L-Glutamate (R04173, EC 2.6.1.52). Catalysed by phosphoserine aminotransferase: serC (ABU614_16260).
Chorismate <=> Prephenate (R01715, EC 5.4.99.5). Catalysed by chorismate mutase / prephenate dehydratase: pheA (ABU614_16265).
Prephenate => Phenylpyruvate. Prephenate <=> Phenylpyruvate + H2O + CO2 (R01373, EC 4.2.1.51). Catalysed by chorismate mutase / prephenate dehydratase: pheA.
Phenylpyruvate => L-Phenylalanine. L-Phenylalanine + 2-Oxoglutarate <=> Phenylpyruvate + L-Glutamate (R00694, EC 2.6.1.9). Catalysed by histidinol-phosphate aminotransferase: hisC (ABU614_15235), hisC (ABU614_16270).
3-(4-Hydroxyphenyl)pyruvate => L-Tyrosine. L-Tyrosine + 2-Oxoglutarate <=> 3-(4-Hydroxyphenyl)pyruvate + L-Glutamate (R00734, EC 2.6.1.9). Catalysed by histidinol-phosphate aminotransferase: hisC.
L-Arogenate => L-Phenylalanine. L-Arogenate <=> L-Phenylalanine + H2O + CO2 (R00691, EC 4.2.1.51). Catalysed by chorismate mutase / prephenate dehydratase: pheA.
O-Acetyl-L-serine + Hydrogen sulfide => L-Cysteine. O-Acetyl-L-serine + Hydrogen sulfide <=> L-Cysteine + Acetate (R00897, EC 2.5.1.47). Catalysed by cysteine synthase: cysK (ABU614_00600), cysK (ABU614_22880).
D-erythro-1-(Imidazol-4-yl)glycerol 3-phosphate => 3-(Imidazol-4-yl)-2-oxopropyl phosphate. D-erythro-1-(Imidazol-4-yl)glycerol 3-phosphate <=> 3-(Imidazol-4-yl)-2-oxopropyl phosphate + H2O (R03457, EC 4.2.1.19). Catalysed by imidazoleglycerol-phosphate dehydratase / histidinol-phosphatase: hisB (ABU614_15240).
3-(Imidazol-4-yl)-2-oxopropyl phosphate => L-Histidinol phosphate. L-Histidinol phosphate + 2-Oxoglutarate <=> 3-(Imidazol-4-yl)-2-oxopropyl phosphate + L-Glutamate (R03243, EC 2.6.1.9). Catalysed by histidinol-phosphate aminotransferase: hisC.
L-Histidinol phosphate => L-Histidinol. L-Histidinol phosphate + H2O <=> L-Histidinol + Orthophosphate (R03013, EC 3.1.3.15). Catalysed by imidazoleglycerol-phosphate dehydratase / histidinol-phosphatase: hisB.
alpha-Isopropylmalate => (2R,3S)-3-Isopropylmalate. (2R,3S)-3-Isopropylmalate <=> alpha-Isopropylmalate (R10170, EC 4.2.1.33). Catalysed by 3-isopropylmalate/(R)-2-methylmalate dehydratase small subunit: leuD.
(2R,3S)-3-Isopropylmalate => 4-Methyl-2-oxopentanoate. (2R,3S)-3-Isopropylmalate + NAD+ <=> 4-Methyl-2-oxopentanoate + CO2 + NADH + H+ (R10052, EC 1.1.1.85). Catalysed by 3-isopropylmalate dehydrogenase: leuB.
L-Aspartate => L-Asparagine. ATP + L-Aspartate + L-Glutamine + H2O <=> AMP + Diphosphate + L-Asparagine + L-Glutamate (R00578, EC 6.3.5.4). Catalysed by asparagine synthase (glutamine-hydrolysing): asnB (ABU614_19945), asnB (ABU614_21075).
L-Glutamate => L-Glutamine. ATP + L-Glutamate + Ammonia <=> ADP + Orthophosphate + L-Glutamine (R00253, EC 6.3.1.2). Catalysed by glutamine synthetase: glnA (ABU614_05080).
L-Glutamine => L-Glutamate. 2 L-Glutamate + NADP+ <=> L-Glutamine + 2-Oxoglutarate + NADPH + H+ (R00114, EC 1.4.1.13). Catalysed by glutamate synthase (NADPH) large chain: gltB (ABU614_05620).
O-Phospho-L-serine => L-Cysteine. O-Phospho-L-serine + Hydrogen sulfide <=> L-Cysteine + Orthophosphate (R07274, EC 2.5.1.47). Catalysed by cysteine synthase: cysK.
L-Histidinol => L-Histidine. L-Histidinol + 2 NAD+ + H2O <=> L-Histidine + 2 NADH + 2 H+ (R01158, EC 1.1.1.23). Catalysed by histidinol dehydrogenase: hisD (ABU614_15230).

## Modules complete in this genome
Histidine biosynthesis, PRPP => histidine (M00026)
Citrate cycle, first carbon oxidation, oxaloacetate => 2-oxoglutarate (M00010)
Pentose phosphate pathway, non-oxidative phase, fructose-6P => ribose-5P (M00007)
Lysine biosynthesis, succinyl-DAP pathway, aspartate => lysine (M00016)
